KBase model GCF_000176915.2: Folate biosynthesis
Organism: Pseudodesulfovibrio aespoeensis Aspo-2
13 reactions and 8 genes.
The model file names no subsystems; reactions are grouped by the subsystem or pathway that their identifiers have in BiGG, VMH, KEGG or MetaCyc, so a group may be only a fragment of its pathway.

reaction | equation | compartment | EC | gene rule | PMID
rxn01257_c0: chorismate:L-glutamine aminotransferase | L-Glutamine + Chorismate <-> L-Glutamate + ADC | cytosol | 2.6.1.85 | DAES_RS16645 or DAES_RS04750 or DAES_RS16640 | -
rxn01603_c0: 7,8-dihydropteroate:L-glutamate ligase (ADP-forming) | ATP + L-Glutamate + Dihydropteroate -> ADP + Phosphate + H+ + Dihydrofolate | cytosol | 6.3.2.12, 6.3.2.17 | DAES_RS05770 | -
rxn00689_c0: Tetrahydrofolate:L-glutamate gamma-ligase (ADP-forming) | ATP + L-Glutamate + Tetrahydrofolate -> ADP + Phosphate + H+ + THF-L-glutamate | cytosol | 6.3.2.17 | DAES_RS05770 | -
rxn03841_c0: 4-amino-4-deoxychorismate pyruvate-lyase | ADC -> Pyruvate + H+ + ABEE | cytosol | 4.1.3.38 | DAES_RS16635 | -
rxn02201_c0: 2-amino-4-hydroxy-6-hydroxymethyl-7,8-dihydropteridine-diphosphate:4-aminobenzoate 2-amino-4-hydroxydihydropteridine-6-methenyltransferase | ABEE + 2-Amino-4-hydroxy-6-hydroxymethyl-7-8-dihydropteridinediphosphate -> PPi + H+ + Dihydropteroate | cytosol | 2.5.1.15 | DAES_RS06310 | -
rxn02200_c0: 2-amino-4-hydroxy-6-hydroxymethyl-7,8-dihydropteridine:4-aminobenzoate 2-amino-4-hydroxydihydropteridine-6-methenyltransferase | ABEE + 6-hydroxymethyl dihydropterin <-> H2O + Dihydropteroate | cytosol | 2.5.1.15 | DAES_RS06310 | -
rxn00302_c0: GTP 8,9-hydrolase | H2O + GTP -> Formamidopyrimidine nucleoside triphosphate | cytosol | 3.5.4.16 | DAES_RS10890 | -
rxn03419_c0: formamidopyrimidine nucleoside triphosphate amidohydrolase | H2O + Formamidopyrimidine nucleoside triphosphate <-> Formate + H+ + 2,5-Diaminopyrimidine nucleoside triphosphate | cytosol | 3.5.4.16 | DAES_RS10890 | -
rxn03421_c0: 2,5-Diaminopyrimidine nucleoside triphosphate mutase | 2,5-Diaminopyrimidine nucleoside triphosphate <-> 2,5-Diamino-6-(5'-triphosphoryl-3',4'-trihydroxy-2'-oxopentyl)- amino-4-oxopyrimidine | cytosol | 3.5.4.16 | DAES_RS10890 | -
rxn03174_c0: 2-Amino-4-hydroxy-6-(erythro-1,2,3-trihydroxypropyl) dihydropteridine triphosphate hydrolase | 2,5-Diamino-6-(5'-triphosphoryl-3',4'-trihydroxy-2'-oxopentyl)- amino-4-oxopyrimidine -> H2O + 7,8-Dihydroneopterin 3'-triphosphate | cytosol | 3.5.4.16 | DAES_RS10890 | -
rxn03167_c0: 2-Amino-4-hydroxy-6-(erythro-1,2,3-trihydroxypropyl) dihydropteridine triphosphate phosphohydrolase (alkaline optimum) | 3 H2O + 7,8-Dihydroneopterin 3'-triphosphate -> 3 Phosphate + 3 H+ + Dihydroneopterin | cytosol | 3.1.3.1 | - | -
rxn02504_c0: 2-amino-4-hydroxy-6-(D-erythro-1,2,3-trihydroxypropyl)-7,8-dihydropteridine glycolaldehyde-lyase | Dihydroneopterin -> Glycolaldehyde + 6-hydroxymethyl dihydropterin | cytosol | 4.1.2.25 | - | -
rxn02503_c0: ATP:2-amino-4-hydroxy-6-hydroxymethyl-7,8-dihydropteridine 6'-pyrophosphotransferase | ATP + 6-hydroxymethyl dihydropterin <-> AMP + H+ + 2-Amino-4-hydroxy-6-hydroxymethyl-7-8-dihydropteridinediphosphate | cytosol | 2.7.6.3 | DAES_RS07795 | -